Tetrahydrobiopterin metabolism in Escherichia coli 96 0109
Subsystem of AGORA2 Escherichia coli 96 0109, a genome-scale metabolic model of Escherichia coli 96 0109, version 2.01. It holds 3 reactions and 2 genes.

1. 6, 7-Dihydropteridine Reductase (DHPR), EC 1.5.1.34
   6,7-dihydrobiopterin + proton + Nicotinamide adenine dinucleotide - reduced -> Nicotinamide adenine dinucleotide + 5,6,7,8-tetrahydrobiopterin  (cytosol)
   Genes: BE05_RS04150
   MetaNetX MNXR97436

2. GTP Cyclohydrolase I (GTPCI), EC 3.5.4.16
   GTP + Water -> 7,8-dihydroneopterin 3-triphosphate(4-) + Formate + proton  (cytosol)
   Genes: 1005414.3.2936_1.peg
   Rhea 17476; KEGG R00424; MetaNetX MNXR100453

3. NADPH:6, 7-Dihydropteridine Oxidoreductase Ec:1.5.1.34 (r0398)
   6,7-dihydrobiopterin + proton + Nicotinamide adenine dinucleotide phosphate - reduced -> Nicotinamide adenine dinucleotide phosphate + 5,6,7,8-tetrahydrobiopterin  (cytosol)
   Genes: BE05_RS04150
   MetaNetX MNXR105334